Lactobacillus plantarum strain RI-405 (Tjmoutinho/Lactobacillus): D-Glutamine and D-glutamate metabolism
Organism: Lactiplantibacillus plantarum
3 reactions and 3 genes.
The model file names no subsystems; reactions are grouped by the subsystem or pathway that their identifiers have in BiGG, VMH, KEGG or MetaCyc, so a group may be only a fragment of its pathway.

1. glutamate racemase, EC 5.1.1.3
   L-Glutamate <-> D-Glutamate  (cytosol)
   Genes: 1590_._363_._peg_._2924 or 1590_._363_._peg_._812

2. UDP-N-acetylmuramoyl-L-alanine:D-glutamate ligase(ADP-forming), EC 6.3.2.9
   ATP + D-Glutamate + UDP-N-acetylmuramoyl-L-alanine -> ADP + Phosphate + H+ + UDP-N-acetylmuramoyl-L-alanyl-D-glutamate  (cytosol)
   Genes: 1590_._363_._peg_._822

3. UDP-N-acetylmuramate:L-alanine ligase (ADP-forming), EC 6.3.2.8
   ATP + L-Alanine + UDP-MurNAc -> ADP + Phosphate + H+ + UDP-N-acetylmuramoyl-L-alanine  (cytosol)

Genes: 1590_._363_._peg_._822, 1590_._363_._peg_._2924, 1590_._363_._peg_._812